Ether lipid metabolism in Neisseria meningitidis serogroup C (strain 8013)
Subsystem of Path2Models BMID000000142762, a genome-scale metabolic model of Neisseria meningitidis serogroup C (strain 8013). It holds 4 reactions and 1 gene.
The model assigns no subsystems; reactions are grouped by the KEGG pathway of their KEGG reaction, so a group may be only a fragment of its pathway. Arrows are two-way because the pipeline did not curate directions.

- 1-alkyl-sn-glycero-3-phosphocholine + fatty acid anion ⇌ 2-acyl-1-alkyl-sn-glycero-3-phosphocholine + H2O in the intracellular. Plasmanylcholine 2-acylhydrolase (EC 3.1.1.4), encoded by NMV_0510. KEGG R07387.
- 1-alkyl-sn-glycero-3-phosphocholine + acyl-CoA ⇌ CoA + 2-acyl-1-alkyl-sn-glycero-3-phosphocholine in the intracellular. Acyl-CoA:1-alkyl-sn-glycero-3-phosphocholine O-acyltransferase (EC 2.3.1.23, 2.3.1.63), encoded by NMV_0510. KEGG R03438.
- 1-(alk-1-enyl)-sn-glycero-3-phosphoethanolamine + fatty acid anion ⇌ 1-(alk-1-enyl)-2-acyl-sn-glycero-3-phosphoethanolamine + H2O in the intracellular. Plasmenylethanolamine 2-acylhydrolase (EC 3.1.1.4), encoded by NMV_0510. KEGG R07379.
- CoA + 1-(alk-1-enyl)-2-acyl-sn-glycero-3-phosphoethanolamine ⇌ acyl-CoA + 1-(alk-1-enyl)-sn-glycero-3-phosphoethanolamine in the intracellular. Acyl-CoA:1-alkenylglycerophosphoethanolamine O-acyltransferase (EC 2.3.1.121), encoded by NMV_0510. KEGG R04413.